Organism: Saccharomyces cerevisiae
Category: Metabolic

## Steps
1. Hydrogen Ion + Glycerone phosphate + NADPH => NADP + Glycerol 3-phosphate
2. (2E)-Hexadecenoyl-CoA + Glycerol 3-phosphate => Coenzyme A + 1-palmitoylglycerol 3-phosphate; catalyst: Glycerol-3-phosphate O-acyltransferase (GPT2, SCT1)
3. Palmityl-CoA + 1-palmitoylglycerol 3-phosphate => Coenzyme A + PA(14:1(9Z)/16:0); catalyst: oleoyl-CoA: lysophosphatidate acyltransferase (LOA1, ALE1, TGL4, SLC1, TGL5)
4. Transport: PA(14:1(9Z)/16:0) [Mitochondrial Outer Membrane] => PA(14:1(9Z)/16:0) [Inner Membrane]; transporter: Ups1/Mdm35p heterodimer (UPS1, MDM35)
5. Transport: PA(14:1(9Z)/16:0) [Endoplasmic Reticulum] => PA(14:1(9Z)/16:0) [Mitochondrial Outer Membrane]; transporter: ERMES COMPLEX (MMM1, MDM12, MDM10, MDM34)
6. Cytidine triphosphate + Hydrogen Ion + PA(14:1(9Z)/16:0) => Pyrophosphate + CDP-DG(14:1(9Z)/16:0); catalyst: Phosphatidate cytidylyltransferase (CDS1, TAM41); EC 2.7.7.41
7. CDP-DG(14:1(9Z)/16:0) + Glycerol 3-phosphate => Cytidine monophosphate + PGP(14:1(9Z)/16:0) + Hydrogen Ion; catalyst: CDP-diacylglycerol--glycerol-3-phosphate 3-phosphatidyltransferase (PGS1); EC 2.7.8.5
8. Water + PGP(14:1(9Z)/16:0) => PG(14:1(9Z)/16:0) + Phosphate; catalyst: Phosphatidylglycerophosphatase GEP4, mitochondrial (GEP4); EC 3.1.3.27
9. PG(14:1(9Z)/16:0) + CDP-DG(16:1(11Z)/24:1(11Z)) => Cytidine monophosphate + Hydrogen Ion + CL(14:1(9Z)/16:0/16:1(11Z)/24:1(11Z)); catalyst: Cardiolipin synthase (CMP-forming) (CRD1); EC 2.7.8.41
10. CL(14:1(9Z)/16:0/16:1(11Z)/24:1(11Z)) => CL(14:1(9Z)/16:0/16:1(11Z)/24:1(11Z)) (the change is not specified)
11. CL(14:1(9Z)/16:0/16:1(11Z)/24:1(11Z)) => 1-MLCL(0:0/16:0/16:0/16:0); catalyst: lipase Cldp1 (CENPK1137D_3078)
12. 1-MLCL(0:0/16:0/16:0/16:0) => 2-MLCL(16:0/16:0/16:0/0:0)
13. 2-MLCL(16:0/16:0/16:0/0:0) => 2-MLCL(16:0/16:0/16:0/0:0) (the change is not specified)
14. 2-MLCL(16:0/16:0/16:0/0:0) => CL(14:1(9Z)/16:0/16:1(11Z)/24:1(11Z)); catalyst: transacylase Taz1p (CENPK1137D_1833)

## Proteins
Glycerol-3-phosphate O-acyltransferase 2 (GPT2, P36148); Glycerol-3-phosphate O-acyltransferase 1 (SCT1, P32784); acyl-CoA:lyso-phospholipid acyltransferase (ALE1, Q08548); Probable 1-acyl-sn-glycerol-3-phosphate acyltransferase (SLC1, P33333); Lipase 4 (TGL4, P36165); Lysophosphatidic acid:oleoyl-CoA acyltransferase 1 (LOA1, Q06508); Lipase 5 (TGL5, Q12043); CDP-diacylglycerol--glycerol-3-phosphate 3-phosphatidyltransferase (PGS1, P25578); Phosphatidate cytidylyltransferase, mitochondrial (TAM41, P53230); Phosphatidylglycerophosphatase GEP4, mitochondrial (GEP4, P38812); Protein UPS1, mitochondrial (UPS1, Q05776); Mitochondrial distribution and morphology protein 34 (MDM34, P53083); Phosphatidate cytidylyltransferase (CDS1, P38221); Mitochondrial distribution and morphology protein 35 (MDM35, O60200); Maintenance of mitochondrial morphology protein 1 (MMM1, P41800); Mitochondrial distribution and morphology protein 10 (MDM10, P18409); Mitochondrial distribution and morphology protein 12 (MDM12, Q92328); Cardiolipin synthase (CMP-forming) (CRD1, Q07560); lipase Cldp1 (CENPK1137D_3078, N1P9W4); transacylase Taz1p (CENPK1137D_1833, N1NWI7)

## Metabolites
(2E)-Hexadecenoyl-CoA; 1-MLCL(0:0/16:0/16:0/16:0); 1-palmitoylglycerol 3-phosphate; 2-MLCL(16:0/16:0/16:0/0:0); CDP-DG(14:1(9Z)/16:0); CDP-DG(16:1(11Z)/24:1(11Z)); CL(14:1(9Z)/16:0/16:1(11Z)/24:1(11Z)); Coenzyme A; Cytidine monophosphate; Cytidine triphosphate; Glycerol 3-phosphate; Glycerone phosphate; Hydrogen Ion; NADP; NADPH; PA(14:1(9Z)/16:0); PG(14:1(9Z)/16:0); PGP(14:1(9Z)/16:0); Palmityl-CoA; Phosphate; Pyrophosphate; Water

## Summary
The biosynthesis of cardiolipin (CL) begins in the endoplasmic reticulum. Glycerone phosphate interacts with an NADPH resulting in the release of NADP and glycerol 3-phosphate. Glycerol 3-phosphate reacts with glycerol-3-phosphate O-acyltransferase resulting in the release of 1-acyl-sn-glycerol 3-phosphate (lysophosphatidic acid or LysoPA). The resulting compound reacts with an acyl-CoA via lysophosphatidate acyltransferase, resulting in the release of a phosphatidic acid (PA or 1,2-diacyl-sn-glycerol 3-phosphate). Phosphatidic acid is transported to the mitochondrial outer membrane. Once in, it gets transported into the mitochondrial inner membrane. The phosphatidic acid reacts with cytidine triphosphate through a phosphatidate cytidyltransferase resulting in the release of a CDP-diacylglycerol (CDP-DG). The resulting compound reacts with a glycerol 3-phosphate through a CDP-diacylglycerol-glycerol-3-phosphate 3-phosphatidyltransferase resulting in the release of cytidine monophosphate and phosphatidylglycerophosphate (PGP). PGP reacts with phosphatidylglycerophosphatase GEP4 resulting in the release of phosphatidylglycerol (PG). PG reacts with a CDP-DG through a cardiolipin synthase resulting in the release of CL and cytidine monophosphate. Cardiolipin remodelling begins with the removal of an acyl chain to form 1-monolysocardiolipin (1-MLCL) via the lipase Cld1p. This is followed by the enzyme Taz1p transferring an acyl chain from a phospholipid (e.g. phosphatidylcholine) to reform cardiolipin.

Pathway: Cardiolipin Biosynthesis CL(14:1(9Z)/16:0/16:1(11Z)/24:1(11Z)) (SMP0010161, PW011019)